Glycerolipid metabolism in Burkholderia pseudomallei (strain 1710b)
Subsystem of Path2Models BMID000000141029, a genome-scale metabolic model of Burkholderia pseudomallei (strain 1710b). It holds 14 reactions and 38 genes.
The model assigns no subsystems; reactions are grouped by the KEGG pathway of their KEGG reaction, so a group may be only a fragment of its pathway. Arrows are two-way because the pipeline did not curate directions.

reaction | equation | compartment | EC | gene rule | PMID
MNXR2756_i: ATP:(R)-glycerate 3-phosphotransferase | H(+) + 3-phospho-D-glycerate + ADP ⇌ D-glycerate + ATP | intracellular | 2.7.1.31 | BURPS1710b_2484 or BURPS1710b_A1637 or MetaCyc_GBYB_5435_MONOMER or MetaCyc_GBYB_2484_MONOMER | -
MNXR2740_i: D-Glyceraldehyde:NAD+ oxidoreductase | H2O + D-glyceraldehyde + NAD(+) ⇌ 2 H(+) + NADH(2-) + D-glycerate | intracellular | 1.2.1.3 | BURPS1710b_0138 or BURPS1710b_1235 or BURPS1710b_2213 or BURPS1710b_2317 or BURPS1710b_A0495 or BURPS1710b_A1857 or BURPS1710b_A2502 or MetaCyc_GBYB_5655_MONOMER or MetaCyc_GBYB_6300_MONOMER or MetaCyc_GBYB_138_MONOMER or MetaCyc_GBYB_2317_MONOMER | -
MNXR32817_i: triacylglycerol acylhydrolase | H2O + a triacylglycerol ⇌ H(+) + 1,2-diacyl-sn-glycerol + fatty acid anion | intracellular | 3.1.1.3, 3.1.1.34, 3.1.1.79 | BURPS1710b_A0820 or BURPS1710b_A1467 or MetaCyc_GBYB_4618_MONOMER or MetaCyc_GBYB_5265_MONOMER | -
MNXR26420_i: 1,2-diacyl-sn-glycerol acylhydrolase | H2O + 1,2-diacyl-sn-glycerol ⇌ H(+) + a monoacylglycerol + fatty acid anion | intracellular | 3.1.1.-, 3.1.1.3, 3.1.1.79 | BURPS1710b_A0820 or BURPS1710b_A1467 | -
MNXR26352_i: 1-acylglycerol acylhydrolase | H2O + a monoacylglycerol ⇌ H(+) + fatty acid anion + alditol | intracellular | 3.1.1.23, 3.1.1.79 | - | -
MNXR2771_i: ATP:glycerol 3-phosphotransferase | H(+) + sn-glycerol 3-phosphate(2-) + ADP ⇌ ATP + alditol | intracellular | 2.7.1.30 | BURPS1710b_0906 or MetaCyc_GBYB_906_MONOMER | -
MNXR2452_i: sn-glycerol-3-phosphate phosphohydrolase | H2O + sn-glycerol 3-phosphate(2-) ⇌ alditol + phosphate | intracellular | 3.1.3.21 | BURPS1710b_0906 | -
MNXR1417_i: ATP:1,2-diacylglycerol 3-phosphotransferase | H(+) + a 1,2-diacylglycerol-3-phosphate + ADP ⇌ ATP + 1,2-diacyl-sn-glycerol | intracellular | 2.7.1.107 | BURPS1710b_1411 or MetaCyc_GBYB_1411_MONOMER | -
MNXR4097_i: 1,2-diacyl-sn-glycerol 3-phosphate phosphohydrolase | 1,2-diacyl-sn-glycerol + phosphate ⇌ a 1,2-diacylglycerol-3-phosphate + H2O | intracellular | 3.1.3.4, 3.1.3.81 | BURPS1710b_1411 | -
MNXR7806_i: acyl-CoA:1-acyl-sn-glycerol-3-phosphate 2-O-acyltransferase | a 1,2-diacylglycerol-3-phosphate + CoA ⇌ 1-acyl-sn-glycerol 3-phosphate + acyl-CoA | intracellular | 2.3.1.51 | BURPS1710b_0878 or BURPS1710b_3165 or MetaCyc_GBYB_879_MONOMER or MetaCyc_GBYB_1865_MONOMER or MetaCyc_GBYB_3165_MONOMER | -
MNXR6027_i: acyl-CoA:sn-glycerol-3-phosphate 1-O-acyltransferase | CoA + 1-acyl-sn-glycerol 3-phosphate ⇌ acyl-CoA + sn-glycerol 3-phosphate(2-) | intracellular | 2.3.1.15 | BURPS1710b_1070 or BURPS1710b_2908 or MetaCyc_GBYB_1070_MONOMER or MetaCyc_GBYB_2908_MONOMER | -
MNXR5828_i: acyl-CoA:1,2-diacyl-sn-glycerol O-acyltransferase | CoA + a triacylglycerol ⇌ acyl-CoA + 1,2-diacyl-sn-glycerol | intracellular | 2.3.1.20 | BURPS1710b_A0820 or BURPS1710b_A1467 | -
MNXR1537_i: ATP:glycerone phosphotransferase | H(+) + ADP + glycerone phosphate ⇌ ATP + glycerone | intracellular | 2.7.1.29 | BURPS1710b_2248 or BURPS1710b_A1796 or BURPS1710b_A1797 or MetaCyc_GBYB_5594_MONOMER or MetaCyc_GBYB_2248_MONOMER | -
MNXR36039_i: Digalactosyl-diacylglycerol galactohydrolase | 3-[alpha-D-galactosyl-(1->6)-beta-D-galactosyl]-1,2-diacyl-sn-glycerol + H2O ⇌ D-galactopyranose + 1,2-diacyl-3-beta-D-galactosyl-sn-glycerol | intracellular | 3.2.1.22 | BURPS1710b_A1181 | -

Genes: BURPS1710b_2484, BURPS1710b_A1637, MetaCyc_GBYB_5435_MONOMER, MetaCyc_GBYB_2484_MONOMER, BURPS1710b_A0820, BURPS1710b_A1467, MetaCyc_GBYB_4618_MONOMER, MetaCyc_GBYB_5265_MONOMER, BURPS1710b_0878, BURPS1710b_3165, MetaCyc_GBYB_879_MONOMER, MetaCyc_GBYB_1865_MONOMER, MetaCyc_GBYB_3165_MONOMER, BURPS1710b_1070, BURPS1710b_2908, MetaCyc_GBYB_1070_MONOMER, MetaCyc_GBYB_2908_MONOMER, BURPS1710b_2248, BURPS1710b_A1796, BURPS1710b_A1797, MetaCyc_GBYB_5594_MONOMER, MetaCyc_GBYB_2248_MONOMER, BURPS1710b_0906, MetaCyc_GBYB_906_MONOMER, BURPS1710b_0138, BURPS1710b_1235, BURPS1710b_2213, BURPS1710b_2317, BURPS1710b_A0495, BURPS1710b_A1857, BURPS1710b_A2502, MetaCyc_GBYB_5655_MONOMER, MetaCyc_GBYB_6300_MONOMER, MetaCyc_GBYB_138_MONOMER, MetaCyc_GBYB_2317_MONOMER, BURPS1710b_A1181, BURPS1710b_1411, MetaCyc_GBYB_1411_MONOMER